Transport in Enhydrobacter aerosaccus ATCC 27094
Subsystem of EMBL GEMs Enhydrobacter aerosaccus ATCC 27094, a genome-scale metabolic model of Enhydrobacter aerosaccus ATCC 27094. It holds 77 reactions and 92 genes.
The model file names no subsystems; reactions are grouped by the subsystem or pathway that their identifiers have in BiGG, VMH, KEGG or MetaCyc, so a group may be only a fragment of its pathway.

1. 2  hydroxymethyl phenol transport inout via proton symport (2HXMPt6)
   H+ [extracellular space] + 2 Hydroxymethyl phenol [extracellular space] ⇌ H+ [cytosol] + 2 Hydroxymethyl phenol [cytosol]

2. 2 Phosphoglycolate transport inout via proton symport (2PGLYCt6)
   H+ [extracellular space] + 2-Phosphoglycolate [extracellular space] ⇌ 2-Phosphoglycolate [cytosol] + H+ [cytosol]

3. 4-hydroxy-L-threonine transport (4HTHRtex)
   4-Hydroxy-L-threonine [extracellular space] ⇌ 4-Hydroxy-L-threonine [periplasm]
   Genes: WP_085932712.1

4. 5 Methylthio D ribose transport inout via proton symport (5MTRt2)
   5-Methylthio-D-ribose [extracellular space] + H+ [extracellular space] ⇌ 5-Methylthio-D-ribose [cytosol] + H+ [cytosol]

5. L-alanine transport via ABC system (ALAabc)
   ATP [cytosol] + H2O [cytosol] + L-Alanine [extracellular space] → ADP [cytosol] + L-Alanine [cytosol] + H+ [cytosol] + Phosphate [cytosol]
   Genes: (WP_085931856.1 and WP_085935498.1 and WP_085935499.1 and WP_085937468.1 and WP_085937469.1) or (WP_085933121.1 and WP_085933122.1 and WP_085933123.1 and WP_085933124.1 and WP_085935501.1)

6. L-arabinose transport via proton symport (ARBt2r)
   L-Arabinose [extracellular space] + H+ [extracellular space] ⇌ L-Arabinose [cytosol] + H+ [cytosol]
   Genes: WP_085932360.1

7. Arbutin transport via PEPPyr PTS (ARBTpts)
   Phosphoenolpyruvate [cytosol] + Arbutin [extracellular space] → Arbutin 6-phosphate [cytosol] + Pyruvate [cytosol]

8. Butanesulfonate transport via ABC system (BUTSabc)
   ATP [cytosol] + H2O [cytosol] + Butanesulfonate [extracellular space] → ADP [cytosol] + H+ [cytosol] + Phosphate [cytosol] + Butanesulfonate [cytosol]
   Genes: WP_085932357.1 and WP_085934528.1 and WP_085934573.1

9. Calcium efflux  via ABC system (CA2abc1), EC 3.6.3, 3.6.3.8
   ATP [cytosol] + Calcium [cytosol] + H2O [cytosol] → ADP [cytosol] + H+ [cytosol] + Phosphate [cytosol] + Calcium [extracellular space]
   Genes: WP_085933632.1

10. Calcium transport inout via proton antiporter (CAt4)
   Calcium [cytosol] + H+ [extracellular space] ⇌ H+ [cytosol] + Calcium [extracellular space]
   Genes: WP_085936281.1

11. Cadmium transport out via ABC system (CD2abc1), EC 3.6.3.46
   ATP [cytosol] + Cadmium [cytosol] + H2O [cytosol] → ADP [cytosol] + H+ [cytosol] + Phosphate [cytosol] + Cadmium [extracellular space]
   Genes: WP_085933163.1

12. Cadminum transport out via antiport (CD2t4)
   Cadmium [cytosol] + H+ [extracellular space] + Potassium [extracellular space] → H+ [cytosol] + Potassium [cytosol] + Cadmium [extracellular space]
   Genes: WP_085937156.1

13. Choline sulfate transport in via ABC system (CHOLSabc_1)
   ATP [cytosol] + H2O [cytosol] + Choline sulfate [extracellular space] → ADP [cytosol] + H+ [cytosol] + Phosphate [cytosol] + Choline sulfate [cytosol]

14. Cobalt (Co+2) transport via diffusion (extracellular to cytoplasm) (COBALTt5)
   Co2+ [cytosol] ⇌ Co2+ [extracellular space]
   Genes: WP_085933136.1

15. Chromate transport out via proton antiport (CRO4t3)
   H+ [extracellular space] + Chromate [cytosol] → H+ [cytosol] + Chromate [extracellular space]
   Genes: WP_085932231.1

16. Copper export via ATPase (Cut1), EC 3.6.3.4
   ATP [cytosol] + Cu2+ [cytosol] + H2O [cytosol] → ADP [cytosol] + H+ [cytosol] + Phosphate [cytosol] + Cu2+ [extracellular space]
   Genes: WP_085936118.1 or WP_085936486.1 or WP_085936529.1

17. Cytidine transport in via proton symport (CYTDt2)
   Cytidine [extracellular space] + H+ [extracellular space] → Cytidine [cytosol] + H+ [cytosol]

18. Dipeptide transport via ABC system  cgly (DIPEPabc15)
   ATP [cytosol] + H2O [cytosol] + Cys-Gly [extracellular space] → ADP [cytosol] + Cys-Gly [cytosol] + H+ [cytosol] + Phosphate [cytosol]
   Genes: WP_085934879.1 and WP_085935961.1 and WP_085936856.1 and WP_085937809.1

19. 1-deoxy-d-xyluose transport (DXYLUDtex)
   1-deoxy-D-xylulose [extracellular space] ⇌ 1-deoxy-D-xylulose [periplasm]
   Genes: WP_085932712.1

20. Ethanesulfonate transport via ABC system (ETHSabc)
   ATP [cytosol] + H2O [cytosol] + Ethanesulfonate [extracellular space] → ADP [cytosol] + H+ [cytosol] + Phosphate [cytosol] + Ethanesulfonate [cytosol]
   Genes: WP_085932357.1 and WP_085934528.1 and WP_085934573.1

21. Iron (II) transport via ABC system (FE2abc)
   ATP [cytosol] + H2O [cytosol] + Fe2+ [extracellular space] → ADP [cytosol] + Fe2+ [cytosol] + H+ [cytosol] + Phosphate [cytosol]
   Genes: WP_085933551.1 or WP_085934019.1 or (WP_085935025.1 and WP_085935744.1) or (WP_085933039.1 and WP_085933496.1 and WP_085936599.1)

22. Iron (III) transport via ABC system (FE3abc), EC 3.6.3.30
   ATP [cytosol] + H2O [cytosol] + Fe3+ [extracellular space] → ADP [cytosol] + Fe3+ [cytosol] + H+ [cytosol] + Phosphate [cytosol]
   Genes: WP_085935025.1 and WP_085935744.1

23. D-fructose transport via PEP:Pyr PTS (FRUpts)
   Phosphoenolpyruvate [cytosol] + D-Fructose [extracellular space] → D-Fructose 1-phosphate [cytosol] + Pyruvate [cytosol]
   Genes: WP_085934517.1 or (WP_085934517.1 and WP_085936916.1 and WP_085937406.1)

24. Fumarate reversible transport via symport (FUMt2r)
   Fumarate [extracellular space] + H+ [extracellular space] ⇌ Fumarate [cytosol] + H+ [cytosol]
   Genes: WP_085937411.1

25. Galactarate transport in via proton symport (GALCTRt2)
   H+ [extracellular space] + D Galactarate [extracellular space] → H+ [cytosol] + D Galactarate [cytosol]
   Genes: WP_085932471.1

26. D galactose transport in via proton symport (GALt2)
   D-Galactose [extracellular space] + H+ [extracellular space] → D-Galactose [cytosol] + H+ [cytosol]
   Genes: WP_085932360.1 or WP_085934337.1 or WP_085937323.1

27. D-galacturonate transport via proton symport, reversible (GALURt2r)
   D-Galacturonate [extracellular space] + H+ [extracellular space] ⇌ D-Galacturonate [cytosol] + H+ [cytosol]
   Genes: WP_085933819.1 or WP_085934497.1

28. D-glucose transport via ABC system (GLCabc), EC 3.6.3.17
   ATP [cytosol] + H2O [cytosol] + D-Glucose [extracellular space] → ADP [cytosol] + D-Glucose [cytosol] + H+ [cytosol] + Phosphate [cytosol]
   Genes: WP_085932450.1 and WP_085934293.1 and WP_085934553.1

29. D-glucuronate transport via proton symport, reversible (GLCURt2r)
   D-Glucuronate [extracellular space] + H+ [extracellular space] ⇌ D-Glucuronate [cytosol] + H+ [cytosol]
   Genes: WP_085933819.1 or WP_085934497.1

30. L-glutamate transport via ABC system (GLUabc), EC 3.6.3.21
   ATP [cytosol] + H2O [cytosol] + L-Glutamate [extracellular space] → ADP [cytosol] + L-Glutamate [cytosol] + H+ [cytosol] + Phosphate [cytosol]
   Genes: WP_085933177.1 and WP_085933178.1

31. Glycine transport via ABC system (GLYabcpp)
   ATP [cytosol] + H2O [cytosol] + Glycine [periplasm] → ADP [cytosol] + Glycine [cytosol] + H+ [cytosol] + Phosphate [cytosol]
   Genes: WP_085932168.1 and WP_085932169.1 and WP_085932171.1 and WP_085934755.1

32. Glycine betaine transport via proton symport, reversible (GLYBt2r)
   Glycine betaine [extracellular space] + H+ [extracellular space] ⇌ Glycine betaine [cytosol] + H+ [cytosol]

33. Sn-Glycerol 3-phosphate transport via ABC system (GLYC3Pabc), EC 3.6.3.20
   ATP [cytosol] + H2O [cytosol] + Glycerol 3-phosphate [extracellular space] → ADP [cytosol] + Glycerol 3-phosphate [cytosol] + H+ [cytosol] + Phosphate [cytosol]
   Genes: (WP_085932544.1 and WP_085937953.1 and WP_085937983.1) or (WP_085936950.1 and WP_085936951.1 and WP_085936952.1 and WP_085936953.1)

34. Glycerol-3-phosphate : phosphate antiporter (GLYC3Pt6)
   Phosphate [cytosol] + Glycerol 3-phosphate [extracellular space] → Glycerol 3-phosphate [cytosol] + Phosphate [extracellular space]
   Genes: WP_085933520.1

35. Hexadecanoate transport via proton symport (HDCAt2pp)
   H+ [periplasm] + Hexadecanoate (n-C16:0) [periplasm] → H+ [cytosol] + Hexadecanoate (n-C16:0) [cytosol]
   Genes: WP_085937093.1

36. Hexanesulfonate transport via ABC system (HEXSabc)
   ATP [cytosol] + H2O [cytosol] + Hexanesulfonate [extracellular space] → ADP [cytosol] + H+ [cytosol] + Phosphate [cytosol] + Hexanesulfonate [cytosol]
   Genes: WP_085932357.1 and WP_085934528.1 and WP_085934573.1

37. Ydroxyphenylacetate transport in via proton symporter (HPACt2r)
   H+ [extracellular space] + 4-Hydroxyphenylacetate [extracellular space] ⇌ H+ [cytosol] + 4-Hydroxyphenylacetate [cytosol]
   Genes: WP_085937302.1

38. Hydroquinone transport inout via proton symport (HQNt6)
   H+ [extracellular space] + Hydroquinone [extracellular space] ⇌ H+ [cytosol] + Hydroquinone [cytosol]

39. L-isoleucine transport via ABC system (ILEabc)
   ATP [cytosol] + H2O [cytosol] + L-Isoleucine [extracellular space] → ADP [cytosol] + H+ [cytosol] + L-Isoleucine [cytosol] + Phosphate [cytosol]
   Genes: (WP_085931856.1 and WP_085935498.1 and WP_085935499.1 and WP_085937468.1 and WP_085937469.1) or (WP_085933121.1 and WP_085933122.1 and WP_085933123.1 and WP_085933124.1 and WP_085935501.1)

40. Inositol transport in via proton symport (INSTt2)
   H+ [extracellular space] + Myo-Inositol [extracellular space] ⇌ H+ [cytosol] + Myo-Inositol [cytosol]
   Genes: WP_085934337.1 or WP_085938166.1

41. Isethionate transport via ABC system (ISTNTabc)
   ATP [cytosol] + H2O [cytosol] + Isethionate [extracellular space] → ADP [cytosol] + H+ [cytosol] + Phosphate [cytosol] + Isethionate [cytosol]
   Genes: WP_085932357.1 and WP_085934528.1 and WP_085934573.1

42. Potassium transport via uniport (facilitated diffusion) (Kt1)
   Potassium [extracellular space] → Potassium [cytosol]
   Genes: WP_085935904.1

43. Lactose transport via PEP:Pyr PTS (LACpts)
   Phosphoenolpyruvate [cytosol] + Lactose [extracellular space] → Pyruvate [cytosol] + Lactose-6-phosphate [cytosol]

44. L-leucine transport via ABC system (LEUabc)
   ATP [cytosol] + H2O [cytosol] + L-Leucine [extracellular space] → ADP [cytosol] + H+ [cytosol] + L-Leucine [cytosol] + Phosphate [cytosol]
   Genes: (WP_085931856.1 and WP_085935498.1 and WP_085935499.1 and WP_085937468.1 and WP_085937469.1) or (WP_085933121.1 and WP_085933122.1 and WP_085933123.1 and WP_085933124.1 and WP_085935501.1)

45. L LACt3 (L_LACt3)
   L-Lactate [cytosol] + H+ [extracellular space] → H+ [cytosol] + L-Lactate [extracellular space]
   Genes: WP_085934441.1

46. L lysine transport out via proton antiport reversible (LYSt3r)
   L-Lysine [cytosol] + H+ [extracellular space] → H+ [cytosol] + L-Lysine [extracellular space]
   Genes: WP_085934424.1

47. L malate reversible transport via proton symport (MALt2r)
   H+ [extracellular space] + L-Malate [extracellular space] ⇌ H+ [cytosol] + L-Malate [cytosol]
   Genes: WP_085937411.1

48. Maltose transport via ABC system (MALTabc), EC 3.6.3.19
   ATP [cytosol] + H2O [cytosol] + Maltose [extracellular space] → ADP [cytosol] + H+ [cytosol] + Maltose [cytosol] + Phosphate [cytosol]
   Genes: WP_085932450.1 and WP_085934293.1 and WP_085934553.1

49. MALTHPabc
   ATP [cytosol] + H2O [cytosol] + Maltoheptaose [extracellular space] → ADP [cytosol] + H+ [cytosol] + Maltoheptaose [cytosol] + Phosphate [cytosol]
   Genes: WP_085932450.1 and WP_085934293.1 and WP_085934553.1

50. Magnesium transport in/out via permease (no H+) (MGt5)
   Magnesium [extracellular space] → Magnesium [cytosol]
   Genes: WP_085932295.1 or WP_085933136.1

51. Manganese transport in via proton symport (MNt2)
   H+ [extracellular space] + Mn2+ [extracellular space] → H+ [cytosol] + Mn2+ [cytosol]
   Genes: WP_085935050.1 or WP_085936805.1

52. Methanesulfonate transport via ABC system (MSO3abc)
   ATP [cytosol] + H2O [cytosol] + Methanesulfonate [extracellular space] → ADP [cytosol] + H+ [cytosol] + Methanesulfonate [cytosol] + Phosphate [cytosol]
   Genes: WP_085932357.1 and WP_085934528.1 and WP_085934573.1

53. Nickel transport via ABC system (NIabc), EC 3.6.3.24
   ATP [cytosol] + H2O [cytosol] + Nickel [extracellular space] → ADP [cytosol] + H+ [cytosol] + Nickel [cytosol] + Phosphate [cytosol]
   Genes: WP_085937794.1

54. O-antigen unit (O5) translocase (OAO5t3pp)
   H+ [periplasm] + Undecaprenyl diphosphate galactose-rhamnose-mannose-abequose-acetyl [cytosol] → H+ [cytosol] + Undecaprenyl diphosphate galactose-rhamnose-mannose-abequose-acetyl [periplasm]

55. O-antigen unit (O5) translocase (OAO5t3ex)
   Undecaprenyl diphosphate galactose-rhamnose-mannose-abequose-acetyl [periplasm] → Undecaprenyl diphosphate galactose-rhamnose-mannose-abequose-acetyl [extracellular space]

56. Octadecanoate transport via proton symport (OCDCAt2pp)
   H+ [periplasm] + Octadecanoate (n-C18:0) [periplasm] → H+ [cytosol] + Octadecanoate (n-C18:0) [cytosol]
   Genes: WP_085933686.1

57. Octadecenoate transport via proton symport (OCDCEAt2pp)
   H+ [periplasm] + Octadecenoate (n-C18:1) [periplasm] → H+ [cytosol] + Octadecenoate (n-C18:1) [cytosol]
   Genes: WP_085933686.1

58. Pdima translocase (PDIMAT)
   Phthiocerol dimycocerosate A (Mtb) [cytosol] → Phthiocerol dimycocerosate A (Mtb) [extracellular space]

59. Phosphate transport via ABC system (PIabc), EC 3.6.3.27
   ATP [cytosol] + H2O [cytosol] + Phosphate [extracellular space] → ADP [cytosol] + H+ [cytosol] + 2 Phosphate [cytosol]
   Genes: WP_085934793.1 and WP_085934794.1 and WP_085934795.1 and WP_085934796.1

60. Phosphate transport in/out via three Na+ symporter (PIt7)
   3 Sodium [extracellular space] + Phosphate [extracellular space] → 3 Sodium [cytosol] + Phosphate [cytosol]
   Genes: WP_085936012.1

61. Putrescine transport via ABC system (PTRCabc), EC 3.6.3.31
   ATP [cytosol] + H2O [cytosol] + Putrescine [extracellular space] → ADP [cytosol] + H+ [cytosol] + Phosphate [cytosol] + Putrescine [cytosol]
   Genes: (WP_085934909.1 and WP_085935220.1 and WP_085937149.1 and WP_085937150.1) or (WP_085935592.1 and WP_085935593.1 and WP_085935594.1 and WP_085935737.1)

62. QUINtex
   Quinate [extracellular space] ⇌ Quinate [periplasm]
   Genes: WP_085938145.1

63. D-ribose transport via ABC system (RIBabc), EC 3.6.3.17
   ATP [cytosol] + H2O [cytosol] + D-Ribose [extracellular space] → ADP [cytosol] + H+ [cytosol] + Phosphate [cytosol] + D-Ribose [cytosol]
   Genes: WP_085932450.1 and WP_085934293.1 and WP_085934553.1

64. SKMt2
   H+ [extracellular space] + Shikimate [extracellular space] ⇌ H+ [cytosol] + Shikimate [cytosol]
   Genes: WP_085937185.1

65. Sulfate transport in via proton symport (SO4t2)
   H+ [extracellular space] + Sulfate [extracellular space] → H+ [cytosol] + Sulfate [cytosol]
   Genes: WP_085937186.1

66. Spermidine transport via ABC system (SPMDabc), EC 3.6.3.31
   ATP [cytosol] + H2O [cytosol] + Spermidine [extracellular space] → ADP [cytosol] + H+ [cytosol] + Phosphate [cytosol] + Spermidine [cytosol]
   Genes: WP_085934909.1 and WP_085935220.1 and WP_085937149.1 and WP_085937150.1

67. Sulfur diffusion (St)
   Sulfur [extracellular space] ⇌ Sulfur [cytosol]
   Genes: none (spontaneous)

68. Sulfoacetate transport via ABC system (SULAabc)
   ATP [cytosol] + H2O [cytosol] + Sulfoacetate [extracellular space] → ADP [cytosol] + H+ [cytosol] + Phosphate [cytosol] + Sulfoacetate [cytosol]
   Genes: WP_085932357.1 and WP_085934528.1 and WP_085934573.1

69. Sulfate transport via ABC system (SULabc), EC 3.6.3.25
   ATP [cytosol] + H2O [cytosol] + Sulfate [extracellular space] → ADP [cytosol] + H+ [cytosol] + Phosphate [cytosol] + Sulfate [cytosol]
   Genes: WP_085937186.1

70. Tartrate/succinate antiporter (TARTRt7)
   Succinate [cytosol] + L-tartrate [extracellular space] ⇌ L-tartrate [cytosol] + Succinate [extracellular space]
   Genes: WP_085937302.1

71. Taurine transport via ABC system (TAURabc), EC 3.6.3.36
   ATP [cytosol] + H2O [cytosol] + Taurine [extracellular space] → ADP [cytosol] + H+ [cytosol] + Phosphate [cytosol] + Taurine [cytosol]
   Genes: (WP_085932357.1 and WP_085934528.1 and WP_085934573.1) or (WP_085933844.1 and WP_085936904.1 and WP_085936905.1)

72. L threonine reversible transport via proton symport (THRt2r)
   H+ [extracellular space] + L-Threonine [extracellular space] ⇌ H+ [cytosol] + L-Threonine [cytosol]
   Genes: WP_085938045.1

73. Trehalose  transport via ABC system (TREabc)
   ATP [cytosol] + H2O [cytosol] + Trehalose [extracellular space] → ADP [cytosol] + H+ [cytosol] + Phosphate [cytosol] + Trehalose [cytosol]
   Genes: WP_085932450.1 and WP_085934293.1 and WP_085934553.1

74. Thiosulfate transport via ABC system (TSULabc), EC 3.6.3.25
   ATP [cytosol] + H2O [cytosol] + Thiosulfate [extracellular space] → ADP [cytosol] + H+ [cytosol] + Phosphate [cytosol] + Thiosulfate [cytosol]
   Genes: WP_085937186.1

75. L-valine transport via ABC system (VALabc)
   ATP [cytosol] + H2O [cytosol] + L-Valine [extracellular space] → ADP [cytosol] + H+ [cytosol] + Phosphate [cytosol] + L-Valine [cytosol]
   Genes: (WP_085931856.1 and WP_085935498.1 and WP_085935499.1 and WP_085937468.1 and WP_085937469.1) or (WP_085933121.1 and WP_085933122.1 and WP_085933123.1 and WP_085933124.1 and WP_085935501.1)

76. Citrate transport in via Zn complex (CITt15)
   Citrate [extracellular space] + H+ [extracellular space] + Zinc [extracellular space] → Citrate [cytosol] + H+ [cytosol] + Zinc [cytosol]

77. Zinc transport out via antiport (ZN2t4)
   Zinc [cytosol] + H+ [extracellular space] + Potassium [extracellular space] → H+ [cytosol] + Potassium [cytosol] + Zinc [extracellular space]
   Genes: WP_085937156.1